AGORA 1.03 Paenibacillus barengoltzii G22, a genome-scale metabolic model of Paenibacillus barengoltzii G22: subsystems with one or two reactions

Methane metabolism
1. 6-phospho-3-hexuloisomerase
   D-arabino-6-Phospho-hex-3-ulose <=> D-Fructose 6-phosphate  (cytosol)
   Genes: g.31355.CDS.3506

Nucleotide sugar metabolism
1. Glucose-1-Phosphate Thymidylyltransferase, EC 2.7.7.24
   dTTP + D-Glucose 1-phosphate + proton => dTDP-glucose(2-) + Diphosphate  (cytosol)
   Genes: g.31355.CDS.682 or g.31355.CDS.3439
2. DTDPglucose 4, 6-Dehydratase, EC 4.2.1.46
   dTDP-glucose(2-) => dTDP-4-dehydro-6-deoxy-alpha-D-glucose(2-) + Water  (cytosol)
   Genes: g.31355.CDS.3665

Ascorbate and aldarate metabolism
1. galactarate dehydratase, EC 4.2.1.42
   D-Galactarate => 5-Dehydro-4-deoxy-D-glucarate + Water  (cytosol)
   Genes: g.31355.CDS.3665

tRNA Charging
1. glutamyl-tRNA reductase, EC 1.2.1.70
   L-Glutamyl-tRNA(Glu) + proton + Nicotinamide adenine dinucleotide phosphate - reduced => L-Glutamate 1-semialdehyde + Nicotinamide adenine dinucleotide phosphate + tRNA (Glu)  (cytosol)
   Genes: g.31355.CDS.395
2. Glutamyl-tRNA synthetase, EC 6.1.1, 6.1.1.17, 6.1.1.24
   ATP + L-glutamate(1-) + tRNA (Glu) => AMP + L-Glutamyl-tRNA(Glu) + Diphosphate  (cytosol)
   Genes: g.31355.CDS.708

Biosynthesis of siderophore group nonribosomal peptides
1. isochorismatase, EC 3.3.2.1
   Water + Isochorismate => 2,3-Dihydro-2,3-dihydroxybenzoate + pyruvate  (cytosol)
   Genes: g.31355.CDS.1578

Squalene and cholesterol synthesis
1. Isopentenyl-Diphosphate D-Isomerase, EC 5.3.3.2
   Isopentenyl diphosphate <=> Dimethylallyl diphosphate  (cytosol)
   Genes: g.31355.CDS.3655
2. Mevalonate Kinase (ATP) Cytosol
   ATP + (R)-mevalonate => (R)-5-phosphonatomevalonate(3-) + ADP + proton  (cytosol)
   Genes: g.31355.CDS.2144 or g.31355.CDS.834

Taurine and hypotaurine metabolism
1. 3-Sulfoalanine Carboxy-Lyase, EC 4.1.1.15, 4.1.1.29
   L-cysteate(1-) + proton => carbon dioxide + Taurine  (cytosol)
   Genes: g.31355.CDS.590 or g.31355.CDS.4296

O-Glycan degradation
1. Sialidase, Cytosol (Neu2)
   GT1b + Water => N-acetylneuraminate + GD1b  (cytosol)
   Genes: g.31355.CDS.406 or g.31355.CDS.2967 or g.31355.CDS.3262 or g.31355.CDS.530 or g.31355.CDS.1489 or g.31355.CDS.3510

Vitamin A metabolism
1. Retinol Dehydrogenase (All-Trans), EC 1.1.1.1, 1.1.1.105
   Nicotinamide adenine dinucleotide + All-trans-Retinol <=> proton + Nicotinamide adenine dinucleotide - reduced + All-trans-Retinal  (cytosol)
   Genes: g.31355.CDS.1986 or g.31355.CDS.1435

Lipoate metabolism
1. RE1944, EC 2.7.7.63, 6.3.1.20
   ATP + Lipoate <=> lipoyl-AMP(1-) + Diphosphate  (cytosol)
   Genes: g.31355.CDS.2927

Carbon fixation in photosynthetic organisms
1. Sedoheptulose 1,7-bisphosphate 1-phosphohydrolase
   Water + Sedoheptulose 1,7-bisphosphate => hydrogenphosphate + Sedoheptulose 7-phosphate  (cytosol)
   Genes: g.31355.CDS.3744 or g.31355.CDS.596

Selenoamino acid metabolism
1. Se-Adenosylselenohomocysteine Hydrolase, EC 3.3.1.1
   Water + Se-Adenosylselenohomocysteine => Adenosine + Selenohomocysteine  (cytosol)
   Genes: g.31355.CDS.1578
2. Selenophosphate Synthase, EC 2.7.9.3
   ATP + Water + Selenide => AMP + hydrogenphosphate + Selenophosphate  (cytosol)
   Genes: g.31355.CDS.827

Others
1. Peptide-methionine thioredoxin-disulfide S-oxidoreductase
   Water + Peptide-L-methionine + Oxidized thioredoxin <=> Peptide-L-methionine (R)-S-oxide + Reduced thioredoxin  (cytosol)
   Genes: g.31355.CDS.1956

Bile acid synthesis
1. Alcohol Dehydrogenase Bile Acid Biosynthesis
   Nicotinamide adenine dinucleotide + 5beta-cholestane-3alpha,7alpha,26-triol <=> proton + Nicotinamide adenine dinucleotide - reduced + 3alpha,7alpha-dihydroxy-5beta-cholestan-26-al  (cytosol)
   Genes: g.31355.CDS.1435 or g.31355.CDS.1986